Selenocompound metabolism - Azospirillum sp. TSH58
KEGG pathway azt00450
Organism: Azospirillum sp. TSH58 (Prokaryotes > Bacteria > Alphaproteobacteria > Azospirillum)
Projected from a reference pathway through KEGG orthologs, so not all of it need apply to this organism.
Only part of this genome's gene assignments is listed here.
Class: Metabolism > Metabolism of other amino acids

[Reactions]
- L-Selenocysteine => L-Alanine + Hydrogen selenide. L-Selenocysteine + Reduced acceptor <=> Hydrogen selenide + L-Alanine + Acceptor (R03599, EC 4.4.1.16). Catalysed by cysteine desulfurase / selenocysteine lyase: TSH58p_07840, TSH58p_21920, TSH58p_30540.
- Selenate => Adenylyl selenate. ATP + Selenate <=> Diphosphate + Adenylyl selenate (R04929, EC 2.7.7.4). Catalysed by bifunctional enzyme CysN/CysC: cysC (TSH58p_03810), cysC (TSH58p_17895); sulfate adenylyltransferase subunit 2: TSH58p_03805, TSH58p_17890.
- L-Selenocystathionine => Selenohomocysteine. L-Selenocystathionine + H2O <=> Selenohomocysteine + Ammonia + Pyruvate (R04941, EC 4.4.1.13). Catalysed by cysteine-S-conjugate beta-lyase: metC (TSH58p_04300).
- Selenohomocysteine => L-Selenomethionine. Selenohomocysteine + 5-Methyltetrahydropteroyltri-L-glutamate <=> L-Selenomethionine + Tetrahydropteroyltri-L-glutamate (R09365, EC 2.1.1.13). Catalysed by 5-methyltetrahydrofolate--homocysteine methyltransferase: metH (TSH58p_16780).
- L-Selenomethionine => Methaneselenol. L-Selenomethionine + H2O <=> Methaneselenol + Ammonia + 2-Oxobutanoate (R04770, EC 4.4.1.11). Catalysed by methionine-gamma-lyase: TSH58p_30565.
- L-Selenomethionine => Selenomethionyl-tRNA(Met). ATP + L-Selenomethionine + tRNA(Met) <=> AMP + Diphosphate + Selenomethionyl-tRNA(Met) (R04773, EC 6.1.1.10). Catalysed by methionyl-tRNA synthetase: TSH58p_04530.
- Selenite => Hydrogen selenide. Hydrogen selenide + 3 NADP+ + 3 H2O <=> Selenite + 3 NADPH + 5 H+ (R03596, EC 1.8.1.9). Catalysed by thioredoxin reductase (NADPH): trxB (TSH58p_09005), TSH58p_12250, TSH58p_29560.
- Methylselenic acid => Methaneselenol. 2 NADPH + 2 H+ + Methylselenic acid <=> 2 NADP+ + 2 H2O + Methaneselenol (R09372, EC 1.8.1.9). Catalysed by thioredoxin reductase (NADPH): trxB, TSH58p_12250, TSH58p_29560.
